AGORA2 Bacillus cereus ATCC 4342: Cell wall biosynthesis
Organism: Bacillus cereus ATCC 4342
86 reactions and 64 genes.

1. dTDP-4-amino-4,6-dideoxy-D-glucose ammonia-lyase(dTDP-3-oxo-4,6-dideoxy-D-glucose-forming) (ADDGAL)
   dTDP-4-amino-4,6-dideoxy-D-galactose ⇌ dTDP-3-oxo-4,6-dideoxy-D-glucose + Ammonium  (cytosol)
   Genes: BF35_RS09010 or WP_000960285.1

2. R07384 (CDPEAS)
   CMP + 2 proton + Plasmenylethanolamine ⇌ 1-Alkenyl-2-acylglycerol + CDP-ethanolamine(1-)  (cytosol)
   Genes: BF35_RS21650 or WP_000893059.1

3. Plasmenylethanolamine ethanolamine phosphohydrolase (PLASMETHAPH)
   Water + Plasmenylethanolamine ⇌ 1-Alkenyl-2-acylglycerol + O-phosphonatoethanaminium(1-)  (cytosol)
   Genes: WP_000731010.1

4. CDP-glycerol polyglycerophosphate glycerophosphotransferase (CDPGLYCGPT)
   N-Acetyl-beta-D-mannosaminyl-1,4-N-acetyl-D- glucosaminyldiphosphoundecaprenol + 45 CDPglycerol ⇌ 45 CMP + 45 proton + Prenol-45n teichoic acid  (cytosol)
   Genes: (BF35_RS14785 or BF35_RS14800) and unknown gene

5. D-alanine-polyphosphoribitol ligase (ALAPGPL)
   45 D-alanine + 45 ATP + Prenol-45n teichoic acid → 45 AMP + 45 Water + 45 Diphosphate + Prenol-45n teichoic acid-alanine substituted  (cytosol)
   Genes: BF35_RS06815 and BF35_RS06810 and (BF35_RS06820 or WP_000807310.1) and (BF35_RS06825 or BF35_RS26965)

6. Teichoic acid D-alanine substituted export (TECAAE)
   Peptidoglycan polymer (n-1 subunits) + Prenol-45n teichoic acid-alanine substituted ⇌ glycerol teichoic acid (n=45), linked, D-ala substituted + Undecaprenyl phosphate  (cytosol)
   Genes: BF35_RS14805 and BF35_RS14810

7. UDP-N-acetylglucosamine:undecaprenylphosphate N-acetylglucosamine -1-phosphate transferase (ACGAMT), EC 2.7.8.33
   UDP-N-acetyl-alpha-D-glucosamine(2-) + Undecaprenyl phosphate → UMP + Undecaprenyl diphospho N-acetyl-glucosamine  (cytosol)
   Genes: BF35_RS15140

8. Minor teichoic acid synthesis (n=30) (TECA4S)
   Water + 30 UDP-N-acetyl-D-galactosamine(2-) + 30 UDPglucose ⇌ minor teichoic acid (acetylgalactosamine glucose phosphate, n=30) + 30 UDP + 30 UMP  (cytosol)

9. teichuronic acid n=45 unlinked GalNAc-GlcA repeated (TEICH45)
   45 UDP-N-acetyl-D-galactosamine(2-) + 45 UDP-D-glucuronate ⇌ 45 proton + teichuronic acid (GlcA + GalNac, 45 repeating unit) + 45 UDP + 45 UMP  (cytosol)
   Genes: BF35_RS05730 and unknown genes and BF35_RS05725 and unknown genes

10. phospho-N-acetylmuramoyl-pentapeptide-transferase (gamma-glutamate) (PAPPT2), EC 2.7.8.13
   UDP-N-acetylmuramoyl-L-alanyl-gamma-D-glutamyl-L-lysyl-D-alanyl-D-alanine + Undecaprenyl phosphate → Undecaprenyl-diphospho-N-acetylmuramoyl-L-alanyl-gamma-D-glutamyl-L-lysyl-D-alanyl-D-alanine + UMP  (cytosol)
   Genes: WP_000893059.1 or BF35_RS21650

11. UDP-N-acetylglucosamine-N-acetylmuramyl-(pentapeptide)pyrophosphoryl-undecaprenol N-acetylglucosamine transferase (UAGPT2), EC 2.4.1.227
   Undecaprenyl-diphospho-N-acetylmuramoyl-L-alanyl-gamma-D-glutamyl-L-lysyl-D-alanyl-D-alanine + UDP-N-acetyl-alpha-D-glucosamine(2-) → proton + Undecaprenyl-diphospho-N-acetylmuramoyl-(N-acetylglucosamine)-L-alanyl-gamma-D-glutamyl-L-lysyl-D-alanyl-D-alanine + UDP  (cytosol)
   Genes: WP_000724748.1 or BF35_RS22485 or BF35_RS21665 or WP_033686369.1 or WP_001035067.1 or BF35_RS19750

12. glutamine synthetase (uaaGgla) (GLNSP2), EC 6.3.1.2
   ATP + Ammonium + Undecaprenyl-diphospho-N-acetylmuramoyl-(N-acetylglucosamine)-L-alanyl-gamma-D-glutamyl-L-lysyl-D-alanyl-D-alanine → ADP + proton + hydrogenphosphate + Undecaprenyl-diphospho-N-acetylmuramoyl-(N-acetylglucosamine)-L-alanyl-D-isoglutaminyl-L-lysyl-D-alanyl-D-alanine  (cytosol)
   Genes: BF35_RS22710

13. phospho-N-acetylmuramoyl-pentapeptide-transferase (meso-2,6-diaminopimelate) (PAPPT3), EC 2.7.8.13
   Undecaprenyl phosphate + UDP-N-acetylmuramoyl-L-alanyl-D-glutamyl-meso-2,6-diaminopimeloyl-D-alanyl-D-alanine → Undecaprenyl-diphospho-N-acetylmuramoyl-L-alanyl-D-glutamyl-meso-2,6-diaminopimeloyl-D-alanyl-D-alanine + UMP  (cytosol)
   Genes: WP_000893059.1 or BF35_RS21650

14. UDP-N-acetylglucosamine-N-acetylmuramyl-(pentapeptide)pyrophosphoryl-undecaprenol N-acetylglucosamine transferase (UAGPT3), EC 2.4.1.227
   UDP-N-acetyl-alpha-D-glucosamine(2-) + Undecaprenyl-diphospho-N-acetylmuramoyl-L-alanyl-D-glutamyl-meso-2,6-diaminopimeloyl-D-alanyl-D-alanine → proton + Undecaprenyl-diphospho-N-acetylmuramoyl-(N-acetylglucosamine)-L-ala-D-glu-meso-2,6-diaminopimeloyl-D-ala-D-ala + UDP  (cytosol)
   Genes: BF35_RS21665 or BF35_RS22485 or WP_000724748.1 or WP_001035067.1 or BF35_RS19750 or WP_033686369.1

15. glutamine synthetase (uaagmda) (GLNSP3), EC 6.3.1.2
   ATP + Ammonium + Undecaprenyl-diphospho-N-acetylmuramoyl-(N-acetylglucosamine)-L-ala-D-glu-meso-2,6-diaminopimeloyl-D-ala-D-ala → ADP + proton + hydrogenphosphate + Undecaprenyl-diphospho-N-acetylmuramoyl-(N-acetylglucosamine)-L-alanyl-D-glutaminyl-meso-2,6-diaminopimeloyl-D-alanyl-D-alanine  (cytosol)
   Genes: BF35_RS22710

16. Peptidoglycan subunit synthesis (PEPGLY)
   Peptidoglycan polymer (n-1 subunits) + proton + Undecaprenyl-diphospho-N-acetylmuramoyl-(N-acetylglucosamine)-L-ala-D-glu-meso-2,6-diaminopimeloyl-D-ala-D-ala → Peptidoglycan polymer (n subunits) + Carbon dioxide + Undecaprenyl diphosphate  (cytosol)
   Genes: BF35_RS06385 or BF35_RS14295 or BF35_RS08290 or BF35_RS02370

17. undecaprenyl-diphosphatase (UDCPDP), EC 3.6.1.27
   Water + Undecaprenyl diphosphate → proton + hydrogenphosphate + Undecaprenyl phosphate  (cytosol)
   Genes: BF35_RS10245 or BF35_RS06750 or WP_000796243.1 or WP_001104980.1 or WP_002021410.1 or BF35_RS00300 or WP_000010579.1

18. Teichoic acid glucose substituted export (TECAGE)
   Peptidoglycan polymer (n-1 subunits) + Prenol-45n teichoic acid-glucose substituted ⇌ glycerol teichoic acid (n=45), linked, glucose substituted + Undecaprenyl phosphate  (cytosol)
   Genes: BF35_RS14810 and BF35_RS14805

19. Teichoic acid unsubstituted export (TECAUE)
   Peptidoglycan polymer (n-1 subunits) + Prenol-45n teichoic acid ⇌ glycerol teichoic acid (n=45), linked, unsubstituted + Undecaprenyl phosphate  (cytosol)
   Genes: BF35_RS14810 and BF35_RS14805

20. Polyglycerol-phosphate alpha-glucosyltransferase (PGPGT)
   Prenol-45n teichoic acid + 45 UDPglucose ⇌ 45 proton + Prenol-45n teichoic acid-glucose substituted + 45 UDP  (cytosol)
   Genes: BF35_RS14065

21. Ethanolamine ammonia-lyase (ETHAAL), EC 4.3.1.7
   Ethanolamine → Acetaldehyde + Ammonium  (cytosol)
   Genes: WP_000625683.1 or BF35_RS12015

22. glucosamine-1-phosphate N-acetyltransferase (G1PACT), EC 2.3.1.157
   Acetyl-CoA + D-Glucosamine 1-phosphate → N-Acetyl-D-glucosamine 1-phosphate + Coenzyme A + proton  (cytosol)
   Genes: 526977.3.938_5_4.peg

23. glutamine synthetase (uaaAgld) (GLNSP1), EC 6.3.1.2
   ATP + Ammonium + Undecaprenyl-diphospho-N-acetylmuramoyl-(N-acetylglucosamine)-L-alanyl-D-glutamyl-L-lysyl-D-alanyl-D-alanine → ADP + proton + hydrogenphosphate + Undecaprenyl-diphospho-N-acetylmuramoyl-(N-acetylglucosamine)-L-alanyl-D-glutaminyl-L-lysyl-D-alanyl-D-alanine  (cytosol)
   Genes: BF35_RS22710

24. Hexadecanoyl(palmitoyl)-glycerol-3-phosphate O-acyltransferase (HDG3PACT)
   Glycerol 3-phosphate + fa6coa,Iso-C16:0 CoA Isohexadecanoyl-CoA ⇌ 1-hexadecanoyl-sn-glycerol 3-phosphate + Coenzyme A  (cytosol)
   Genes: (WP_000610857.1 or WP_000258970.1) or (BF35_RS21965 and BF35_RS23215)

25. isoheptadecanoyl-UDP-glucosyltransferase (monoglucosyl) (IHDUDPMG)
   1,2-Diisoheptadecanoyl-sn-glycerol + UDPglucose ⇌ proton + Monoglucosyl-1,2 diisoheptadecanoylglycerol + UDP  (cytosol)
   Genes: BF35_RS11160

26. isoheptadecanoyl-UDP-glucosyltransferase (diglucosyl) (IHDUDPG)
   Monoglucosyl-1,2 diisoheptadecanoylglycerol + UDPglucose ⇌ Diglucosyl-1,2 diisoheptadecanoylglycerol + proton + UDP  (cytosol)
   Genes: BF35_RS11160

27. isoheptadecanoyl-lipoteichoic acid synthesis (n=24), linked, unsubstituted (TECA1SI17), EC 2.7.8.12
   24 CDPglycerol + Diglucosyl-1,2 diisoheptadecanoylglycerol ⇌ 24 CMP + 24 proton + Isoheptadecanoyllipoteichoic acid (n=24), linked, unsubstituted  (cytosol)
   Genes: BF35_RS14785 or BF35_RS14800

28. Isoheptadecanoyl-lipoteichoic acid synthesis n=24 linked glucose substituted (TECA2SI17)
   Isoheptadecanoyllipoteichoic acid (n=24), linked, unsubstituted + 24 UDPglucose ⇌ 24 proton + Isoheptadecanoyllipoteichoic acid (n=24), linked, glucose substituted + 24 UDP  (cytosol)
   Genes: BF35_RS14065

29. Isoheptadecanoyl-lipoteichoic acid synthesis n=24 unlinked D-alanine substituted (TECA3SI17)
   24 D-alanine + 24 ATP + Isoheptadecanoyllipoteichoic acid (n=24), linked, unsubstituted → 24 AMP + 24 Water + Isoheptadecanoyllipoteichoic acid (n=24), linked, D-alanine substituted + 24 Diphosphate  (cytosol)
   Genes: BF35_RS26965 or BF35_RS06825

30. isoheptadecanoyl-lipoteichoic acid synthesis (n=24), linked, N-acetylglucosamine substituted (TECA5SI17), EC 2.7.8.-
   Isoheptadecanoyllipoteichoic acid (n=24), linked, unsubstituted + 24 UDP-N-acetyl-alpha-D-glucosamine(2-) ⇌ 24 proton + Isoheptadecanoyllipoteichoic acid (n=24), linked, N-acetyl-D-glucosamine + 24 UDP  (cytosol)
   Genes: BF35_RS15140

31. isopentadecanoyl-UDP-glucosyltransferase (monoglucosyl) (IPDUDPMG)
   1,2-Diisopentadecanoyl-sn-glycerol + UDPglucose ⇌ proton + Monoglucosyl-1,2 diisopentadecanoylglycerol + UDP  (cytosol)
   Genes: BF35_RS11160

32. isopentadecanoyl-UDP-glucosyltransferase (diglucosyl) (IPDUDPG)
   Monoglucosyl-1,2 diisopentadecanoylglycerol + UDPglucose ⇌ Diglucosyl-1,2 diisopentadecanoylglycerol + proton + UDP  (cytosol)
   Genes: BF35_RS11160

33. isopentadecanoyl-lipoteichoic acid synthesis (n=24), linked, unsubstituted (TECA1SI15), EC 2.7.8.12
   24 CDPglycerol + Diglucosyl-1,2 diisopentadecanoylglycerol ⇌ 24 CMP + 24 proton + Isopentadecanoyllipoteichoic acid (n=24), linked, unsubstituted  (cytosol)
   Genes: BF35_RS14785 or BF35_RS14800

34. Isopentadecanoyl-lipoteichoic acid synthesis n=24 linked glucose substituted (TECA2SI15)
   Isopentadecanoyllipoteichoic acid (n=24), linked, unsubstituted + 24 UDPglucose ⇌ 24 proton + Isopentadecanoyllipoteichoic acid (n=24), linked, glucose substituted + 24 UDP  (cytosol)
   Genes: BF35_RS14065

35. Isopentadecanoyl-lipoteichoic acid synthesis n=24 unlinked D-alanine substituted (TECA3SI15)
   24 D-alanine + 24 ATP + Isopentadecanoyllipoteichoic acid (n=24), linked, unsubstituted → 24 AMP + 24 Water + Isopentadecanoyllipoteichoic acid (n=24), linked, D-alanine substituted + 24 Diphosphate  (cytosol)
   Genes: BF35_RS26965 or BF35_RS06825

36. isopentadecanoyl-lipoteichoic acid synthesis (n=24), linked, N-acetylglucosamine substituted (TECA5SI15), EC 2.7.8.-
   Isopentadecanoyllipoteichoic acid (n=24), linked, unsubstituted + 24 UDP-N-acetyl-alpha-D-glucosamine(2-) ⇌ 24 proton + Isopentadecanoyllipoteichoic acid (n=24), linked, N-acetyl-D-glucosamine + 24 UDP  (cytosol)
   Genes: BF35_RS15140

37. isotetradecanoyl-UDP-glucosyltransferase (monoglucosyl) (ITDUDPMG)
   1,2-Diisotetradecanoyl-sn-glycerol + UDPglucose ⇌ proton + Monoglucosyl-1,2 diisotetradecanoylglycerol + UDP  (cytosol)
   Genes: BF35_RS11160

38. isotetradecanoyl-UDP-glucosyltransferase (diglucosyl) (ITDUDPG)
   Monoglucosyl-1,2 diisotetradecanoylglycerol + UDPglucose ⇌ Diglucosyl-1,2 diisotetradecanoylglycerol + proton + UDP  (cytosol)
   Genes: BF35_RS11160

39. isotetradecanoyl-lipoteichoic acid synthesis (n=24), linked, unsubstituted (TECA1SI14), EC 2.7.8.12
   24 CDPglycerol + Diglucosyl-1,2 diisotetradecanoylglycerol ⇌ 24 CMP + 24 proton + Isotetradecanoyllipoteichoic acid (n=24), linked, unsubstituted  (cytosol)
   Genes: BF35_RS14785 or BF35_RS14800

40. Isotetradecanoyl-lipoteichoic acid synthesis n=24 linked glucose substituted (TECA2SI14)
   Isotetradecanoyllipoteichoic acid (n=24), linked, unsubstituted + 24 UDPglucose ⇌ 24 proton + Isotetradecanoyllipoteichoic acid (n=24), linked, glucose substituted + 24 UDP  (cytosol)
   Genes: BF35_RS14065

41. Isotetradecanoyl-lipoteichoic acid synthesis n=24 unlinked D-alanine substituted (TECA3SI14)
   24 D-alanine + 24 ATP + Isotetradecanoyllipoteichoic acid (n=24), linked, unsubstituted → 24 AMP + 24 Water + Isotetradecanoyllipoteichoic acid (n=24), linked, D-alanine substituted + 24 Diphosphate  (cytosol)
   Genes: BF35_RS26965 or BF35_RS06825

42. isotetradecanoyl-lipoteichoic acid synthesis (n=24), linked, N-acetylglucosamine substituted (TECA5SI14), EC 2.7.8.-
   Isotetradecanoyllipoteichoic acid (n=24), linked, unsubstituted + 24 UDP-N-acetyl-alpha-D-glucosamine(2-) ⇌ 24 proton + Isotetradecanoyllipoteichoic acid (n=24), linked, N-acetyl-D-glucosamine + 24 UDP  (cytosol)
   Genes: BF35_RS15140

43. isohexadecanoyl-UDP-glucosyltransferase (monoglucosyl) (IXDUDPMG)
   1,2-Diisohexadecanoyl-sn-glycerol + UDPglucose ⇌ proton + Monoglucosyl-1,2 diisohexadecanoylglycerol + UDP  (cytosol)
   Genes: BF35_RS11160

44. isohexadecanoyl-UDP-glucosyltransferase (diglucosyl) (IXDUDPG)
   Monoglucosyl-1,2 diisohexadecanoylglycerol + UDPglucose ⇌ Diglucosyl-1,2 diisohexadecanoylglycerol + proton + UDP  (cytosol)
   Genes: BF35_RS11160

45. isohexadecanoyl-lipoteichoic acid synthesis (n=24), linked, unsubstituted (TECA1SI16), EC 2.7.8.12
   24 CDPglycerol + Diglucosyl-1,2 diisohexadecanoylglycerol ⇌ 24 CMP + 24 proton + Isohexadecanoyllipoteichoic acid (n=24), linked, unsubstituted  (cytosol)
   Genes: BF35_RS14785 or BF35_RS14800

46. Isohexadecanoyl-lipoteichoic acid synthesis n=24 linked glucose substituted (TECA2SI16)
   Isohexadecanoyllipoteichoic acid (n=24), linked, unsubstituted + 24 UDPglucose ⇌ 24 proton + Isohexadecanoyllipoteichoic acid (n=24), linked, glucose substituted + 24 UDP  (cytosol)
   Genes: BF35_RS14065

47. Isohexadecanoyl-lipoteichoic acid synthesis n=24 unlinked D-alanine substituted (TECA3SI16)
   24 D-alanine + 24 ATP + Isohexadecanoyllipoteichoic acid (n=24), linked, unsubstituted → 24 AMP + 24 Water + Isohexadecanoyllipoteichoic acid (n=24), linked, D-alanine substituted + 24 Diphosphate  (cytosol)
   Genes: BF35_RS06825 or BF35_RS26965

48. isohexadecanoyl-lipoteichoic acid synthesis (n=24), linked, N-acetylglucosamine substituted (TECA5SI16), EC 2.7.8.-
   Isohexadecanoyllipoteichoic acid (n=24), linked, unsubstituted + 24 UDP-N-acetyl-alpha-D-glucosamine(2-) ⇌ 24 proton + Isohexadecanoyllipoteichoic acid (n=24), linked, N-acetyl-D-glucosamine + 24 UDP  (cytosol)
   Genes: BF35_RS15140

49. Myristoyl-UDP-glucosyltransferase monoglucosyl (MUDPMGT)
   1,2-Diacyl-sn-glycerol (ditetradecanoyl, n-C14:0) + UDPglucose ⇌ proton + Monoglucosyl-1,2 dimyristoylglycerol + UDP  (cytosol)
   Genes: BF35_RS11160

50. Myristoyl-UDP-glucosyltransferase diglucosyl (MUDPDGT)
   Monoglucosyl-1,2 dimyristoylglycerol + UDPglucose ⇌ Diglucosyl-1,2 dimyristoylglycerol + proton + UDP  (cytosol)
   Genes: BF35_RS11160

51. myristoyl-lipoteichoic acid synthesis (n=24), linked, unsubstituted (TECA1S140), EC 2.7.8.12
   24 CDPglycerol + Diglucosyl-1,2 dimyristoylglycerol ⇌ 24 CMP + 24 proton + Myristoyllipoteichoic acid (n=24), linked, unsubstituted  (cytosol)
   Genes: BF35_RS14800 or BF35_RS14785

52. Myristoyl-lipoteichoic acid synthesis n=24 linked glucose substituted (TECA2S140)
   Myristoyllipoteichoic acid (n=24), linked, unsubstituted + 24 UDPglucose ⇌ 24 proton + Myristoyllipoteichoic acid (n=24), linked, glucose substituted + 24 UDP  (cytosol)
   Genes: BF35_RS14065

53. Myristoyl-lipoteichoic acid synthesis n=24 unlinked D-alanine substituted (TECA3S140)
   24 D-alanine + 24 ATP + Myristoyllipoteichoic acid (n=24), linked, unsubstituted → 24 AMP + 24 Water + Myristoyllipoteichoic acid (n=24), linked, D-alanine substituted + 24 Diphosphate  (cytosol)
   Genes: BF35_RS26965 or BF35_RS06825

54. myristoyl-lipoteichoic acid synthesis (n=24), linked, N-acetylglucosamine substituted (TECA5S140), EC 2.7.8.-
   Myristoyllipoteichoic acid (n=24), linked, unsubstituted + 24 UDP-N-acetyl-alpha-D-glucosamine(2-) ⇌ 24 proton + Myristoyllipoteichoic acid (n=24), linked, N-acetyl-D-glucosamine + 24 UDP  (cytosol)
   Genes: BF35_RS15140

55. phosphoglucosamine mutase (PGAMT), EC 5.4.2.10
   D-Glucosamine 1-phosphate ⇌ D-Glucosamine 6-phosphate  (cytosol)
   Genes: 526977.3.2423_3.peg

56. Palmitoyl-UDP-glucosyltransferase monoglucosyl (PUDPMGT)
   1,2-Diacyl-sn-glycerol (dihexadecanoyl, n-C16:0) + UDPglucose ⇌ proton + Monoglucosyl-1,2 dipalmitoylglycerol + UDP  (cytosol)
   Genes: BF35_RS11160

57. Palmitoyl-UDP-glucosyltransferase diglucosyl (PUDPDGT)
   Monoglucosyl-1,2 dipalmitoylglycerol + UDPglucose ⇌ Diglucosyl-1,2 dipalmitoylglycerol + proton + UDP  (cytosol)
   Genes: BF35_RS11160

58. palmitoyl-lipoteichoic acid synthesis (n=24), linked, unsubstituted (TECA1S160), EC 2.7.8.12
   24 CDPglycerol + Diglucosyl-1,2 dipalmitoylglycerol ⇌ 24 CMP + 24 proton + Palmitoyllipoteichoic acid (n=24), linked, unsubstituted  (cytosol)
   Genes: BF35_RS14800 or BF35_RS14785

59. Palmitoyl-lipoteichoic acid synthesis n=24 linked glucose substituted (TECA2S160)
   Palmitoyllipoteichoic acid (n=24), linked, unsubstituted + 24 UDPglucose ⇌ 24 proton + Palmitoyllipoteichoic acid (n=24), linked, glucose substituted + 24 UDP  (cytosol)
   Genes: BF35_RS14065

60. Palmitoyl-lipoteichoic acid synthesis n=24 unlinked D-alanine substituted (TECA3S160)
   24 D-alanine + 24 ATP + Palmitoyllipoteichoic acid (n=24), linked, unsubstituted → 24 AMP + 24 Water + Palmitoyllipoteichoic acid (n=24), linked, D-alanine substituted + 24 Diphosphate  (cytosol)
   Genes: BF35_RS06825 or BF35_RS26965

61. palmitoyl-lipoteichoic acid synthesis (n=24), linked, N-acetylglucosamine substituted (TECA5S160), EC 2.7.8.-
   Palmitoyllipoteichoic acid (n=24), linked, unsubstituted + 24 UDP-N-acetyl-alpha-D-glucosamine(2-) ⇌ 24 proton + Palmitoyllipoteichoic acid (n=24), linked, N-acetyl-D-glucosamine + 24 UDP  (cytosol)
   Genes: BF35_RS15140

62. Stearoyl-glycerol-3-phosphate O-acyltransferase (SGAT)
   Glycerol 3-phosphate + Stearoyl-CoA (n-C18:0CoA) → 1-octadecanoyl-sn-glycerol 3-phosphate + Coenzyme A  (cytosol)
   Genes: (WP_000258970.1 or WP_000610857.1) or (BF35_RS21965 and BF35_RS23215)

63. Stearoyl-UDP-glucosyltransferase monoglucosyl (SUDPMGT)
   1,2-Diacyl-sn-glycerol (dioctadecanoyl, n-C18:0) + UDPglucose → proton + Monoglucosyl-1,2 distearoylglycerol + UDP  (cytosol)
   Genes: BF35_RS11160

64. Stearoyl-UDP-glucosyltransferase diglucosyl (SUDPDGT)
   Monoglucosyl-1,2 distearoylglycerol + UDPglucose → Diglucosyl-1,2 distearoylglycerol + proton + UDP  (cytosol)
   Genes: BF35_RS11160

65. stearoyl-lipoteichoic acid synthesis (n=24), linked, unsubstituted (TECA1S180), EC 2.7.8.12
   24 CDPglycerol + Diglucosyl-1,2 distearoylglycerol ⇌ 24 CMP + 24 proton + Stearoyllipoteichoic acid (n=24), linked, unsubstituted  (cytosol)
   Genes: BF35_RS14800 or BF35_RS14785

66. Stearoyl-lipoteichoic acsd synthesis n=24 linked glucose substituted (TECA2S180)
   Stearoyllipoteichoic acid (n=24), linked, unsubstituted + 24 UDPglucose ⇌ 24 proton + Stearoyllipoteichoic acid (n=24), linked, glucose substituted + 24 UDP  (cytosol)
   Genes: BF35_RS14065

67. Stearoyl-lipoteichoic acid synthesis n=24 unlinked D-alanine substituted (TECA3S180)
   24 D-alanine + 24 ATP + Stearoyllipoteichoic acid (n=24), linked, unsubstituted → 24 AMP + 24 Water + 24 Diphosphate + Stearoyllipoteichoic acid (n=24), linked, D-alanine substituted  (cytosol)
   Genes: BF35_RS06825 or BF35_RS26965

68. stearoyl-lipoteichoic acid synthesis (n=24), linked, N-acetylglucosamine substituted (TECA5S180), EC 2.7.8.-
   Stearoyllipoteichoic acid (n=24), linked, unsubstituted + 24 UDP-N-acetyl-alpha-D-glucosamine(2-) ⇌ 24 proton + Stearoyllipoteichoic acid (n=24), linked, N-acetyl-D-glucosamine + 24 UDP  (cytosol)
   Genes: BF35_RS15140

69. Tetradecanoyl-CoA(myristoyl)-glycerol-3-phosphate O-acyltransferase (TDG3PACT)
   Glycerol 3-phosphate + Tetradecanoyl-CoA (n-C14:0CoA) ⇌ 1-tetradecanoyl-sn-glycerol 3-phosphate + Coenzyme A  (cytosol)
   Genes: (WP_000610857.1 or WP_000258970.1) or (BF35_RS21965 and BF35_RS23215)

70. DTDP-4-Dehydrorhamnose 3, 5-Epimerase (TDPDRE), EC 5.1.3.13
   dTDP-4-dehydro-6-deoxy-alpha-D-glucose(2-) → dTDP-4-dehydro-6-deoxy-L-mannose(2-)  (cytosol)
   Genes: WP_000451991.1 or BF35_RS07590

71. anteisopentadecanoyl-lipoteichoic acid synthesis (n=24), linked, unsubstituted (TECA1SAI15), EC 2.7.8.12
   24 CDPglycerol + Diglucosyl-1,2 dianteisopentadecanoylglycerol ⇌ Anteisopentadecanoyllipoteichoic acid (n=24), linked, unsubstituted + 24 CMP + 24 proton  (cytosol)
   Genes: BF35_RS14785 or BF35_RS14800

72. Anteisopentadecanoyl-lipoteichoic acid synthesis n=24 linked glucose substituted (TECA2SAI15)
   Anteisopentadecanoyllipoteichoic acid (n=24), linked, unsubstituted + 24 UDPglucose ⇌ Anteisopentadecanoyllipoteichoic acid (n=24), linked, glucose substituted + 24 proton + 24 UDP  (cytosol)
   Genes: BF35_RS14065

73. Anteisopentadecanoyl-lipoteichoic acid synthesis n=24 unlinked D-alanine substituted (TECA3SAI15)
   Anteisopentadecanoyllipoteichoic acid (n=24), linked, unsubstituted + 24 D-alanine + 24 ATP → Anteisopentadecanoyllipoteichoic acid (n=24), linked, D-alanine substituted + 24 AMP + 24 Water + 24 Diphosphate  (cytosol)
   Genes: BF35_RS26965 or BF35_RS06825

74. anteisopentadecanoyl-lipoteichoic acid synthesis (n=24), linked, N-acetylglucosamine substituted (TECA5SAI15), EC 2.7.8.-
   Anteisopentadecanoyllipoteichoic acid (n=24), linked, unsubstituted + 24 UDP-N-acetyl-alpha-D-glucosamine(2-) ⇌ Anteisopentadecanoyllipoteichoic acid (n=24), linked, N-acetyl-D-glucosamine + 24 proton + 24 UDP  (cytosol)
   Genes: BF35_RS15140

75. anteisoheptadecanoyl-lipoteichoic acid synthesis (n=24), linked, unsubstituted (TECA1SAI17), EC 2.7.8.12
   24 CDPglycerol + Diglucosyl-1,2 dianteisoheptadecanoylglycerol ⇌ Anteisoheptadecanoyllipoteichoic acid (n=24), linked, unsubstituted + 24 CMP + 24 proton  (cytosol)
   Genes: BF35_RS14785 or BF35_RS14800

76. Anteisoheptadecanoyl-lipoteichoic acid synthesis n=24 linked glucose substituted (TECA2SAI17)
   Anteisoheptadecanoyllipoteichoic acid (n=24), linked, unsubstituted + 24 UDPglucose ⇌ Anteisoheptadecanoyllipoteichoic acid (n=24), linked, glucose substituted + 24 proton + 24 UDP  (cytosol)
   Genes: BF35_RS14065

77. Anteisoheptadecanoyl-lipoteichoic acid synthesis n=24 unlinked D-alanine substituted (TECA3SAI17)
   Anteisoheptadecanoyllipoteichoic acid (n=24), linked, unsubstituted + 24 D-alanine + 24 ATP → Anteisoheptadecanoyllipoteichoic acid (n=24), linked, D-alanine substituted + 24 AMP + 24 Water + 24 Diphosphate  (cytosol)
   Genes: BF35_RS06825 or BF35_RS26965

78. anteisoheptadecanoyl-lipoteichoic acid synthesis (n=24), linked, N-acetylglucosamine substituted (TECA5SAI17), EC 2.7.8.-
   Anteisoheptadecanoyllipoteichoic acid (n=24), linked, unsubstituted + 24 UDP-N-acetyl-alpha-D-glucosamine(2-) ⇌ Anteisoheptadecanoyllipoteichoic acid (n=24), linked, N-acetyl-D-glucosamine + 24 proton + 24 UDP  (cytosol)
   Genes: BF35_RS15140

79. UDP-N-acetylenolpyruvoylglucosamine reductase (UAPGR), EC 1.1.1.158
   proton + Nicotinamide adenine dinucleotide phosphate - reduced + UDP-N-acetyl-3-O-(1-carboxyvinyl)-D-glucosamine → Nicotinamide adenine dinucleotide phosphate + UDP-N-acetylmuramate  (cytosol)
   Genes: BF35_RS21670 or BF35_RS05480 or WP_000946317.1 or BF35_RS15600 or WP_001057084.1

80. UDP-N-acetylmuramoyl-L-alanine synthetase (UAMAS), EC 6.3.2.8
   L-alanine + ATP + UDP-N-acetylmuramate → ADP + proton + hydrogenphosphate + UDP-N-acetylmuramoyl-L-alanine  (cytosol)
   Genes: BF35_RS17585 or WP_000012502.1

81. UDP-N-acetylmuramoyl-L-alanyl-D-glutamate synthetase (UAMAGS), EC 6.3.2.9
   ATP + D-Glutamate + UDP-N-acetylmuramoyl-L-alanine → ADP + proton + hydrogenphosphate + UDP-N-acetylmuramoyl-L-alanyl-D-glutamate  (cytosol)
   Genes: BF35_RS21655 or WP_000860129.1

82. UDP-N-acetylmuramoyl-L-alanyl-D-glutamate:L-lysine ligase (AMAGLL)
   ATP + L-lysine + UDP-N-acetylmuramoyl-L-alanyl-D-glutamate ⇌ ADP + proton + hydrogenphosphate + UDP-N-acetylmuramoyl-L-alanyl-alpha-D-glutamyl-L-lysine  (cytosol)
   Genes: WP_000366592.1 or WP_001206427.1 or BF35_RS19690

83. UDP-N-acetylmuramoyl-L-alanyl-D-glutamyl-meso-2,6-diaminopimelate synthetase (UAAGDS), EC 6.3.2.13
   meso-2,6-Diaminoheptanedioate + ATP + UDP-N-acetylmuramoyl-L-alanyl-D-glutamate → ADP + proton + hydrogenphosphate + UDP-N-acetylmuramoyl-L-alanyl-D-gamma-glutamyl-meso-2,6-diaminopimelate  (cytosol)
   Genes: BF35_RS01070 or BF35_RS21645

84. UDP-N-acetylmuramoyl-L-alanyl-D-glutamyl-meso-2,6-diaminopimeloyl-D-alanyl-D-alanine synthetase (UGMDDS), EC 6.3.2.15
   D-Alanyl-D-alanine + ATP + UDP-N-acetylmuramoyl-L-alanyl-D-gamma-glutamyl-meso-2,6-diaminopimelate → ADP + proton + hydrogenphosphate + UDP-N-acetylmuramoyl-L-alanyl-D-glutamyl-meso-2,6-diaminopimeloyl-D-alanyl-D-alanine  (cytosol)

85. Undecaprenyl diphosphate synthase (UDCPDPS), EC 2.5.1.31
   Farnesyl diphosphate + 8 Isopentenyl diphosphate → 8 Diphosphate + Undecaprenyl diphosphate  (cytosol)
   Genes: BF35_RS22115

86. URFGTT, EC 2.1.1.-
   2-Octaprenyl-6-methoxy-1,4-benzoquinone + S-Adenosyl-L-methionine → 2-Octaprenyl-3-methyl-6-methoxy-1,4-benzoquinone + S-Adenosyl-L-homocysteine + proton  (cytosol)
   Genes: 526977.3.1092_13.peg